SRR9220161.asm1 (Gibbons-Lab/2021_microbiome_course_data): Glycine and Serine Metabolism
Organism: an organism or community that the file does not name
17 reactions and 30 genes.
The model file names no subsystems; reactions are grouped by the subsystem or pathway that their identifiers have in BiGG, VMH, KEGG or MetaCyc, so a group may be only a fragment of its pathway.

reaction | equation | compartment | EC | gene rule | PMID
4HTHRA: 4-hydroxy-L-threonine aldolase | 4-Hydroxy-L-threonine <-> Glycolaldehyde + Glycine | cytosol | - | k141_192_6 | -
GHMT2r: Glycine hydroxymethyltransferase, reversible | L-Serine + 5,6,7,8-Tetrahydrofolate <-> Glycine + H2O + 5,10-Methylenetetrahydrofolate | cytosol | 2.1.2.1 | k141_196_84 or k141_275_32 | -
GLYAT: Glycine C-acetyltransferase | Acetyl-CoA + Glycine <-> L-2-Amino-3-oxobutanoate + CoA | cytosol | 2.3.1.29, 2.3.1.37 | k141_280_46 | -
AHGDx: (S)-alpha-hydroxyglutarate dehydrogenase | (S)-2-Hydroxyglutarate + NAD+ <-> 2-Oxoglutarate + H+ + NADH | cytosol | 1.1.1.272, 1.1.1.399 | k141_62_14 | -
DSERDHr: D-serine dehydrogenase | NADP+ + D-Serine <-> 2-Aminomalonate semialdehyde + H+ + NADPH | cytosol | - | k141_71_36 | -
LSERDHr: L-serine dehydrogenase | NADP+ + L-Serine <-> 2-Aminomalonate semialdehyde + H+ + NADPH | cytosol | 1.1.1.276 | k141_71_36 | -
GLYCK2: Glycerate kinase | ATP + (R)-Glycerate -> D-Glycerate 2-phosphate + ADP + H+ | cytosol | 2.7.1.165, 2.7.1.31 | k141_229_1 or k141_56_122 or k141_86_26 | -
HSDxi: Homoserine dehydrogenase  NADH   irreversible | L-Aspartate 4-semialdehyde + H+ + NADH -> L-Homoserine + NAD+ | cytosol | 1.1.1.3 | k141_13_44 | -
PGCD: Phosphoglycerate dehydrogenase | 3-Phospho-D-glycerate + NAD+ -> 3-Phosphohydroxypyruvate + H+ + NADH | cytosol | 1.1.1.95 | k141_273_62 or k141_62_14 or k141_99_17 or (k141_51_9 and k141_62_14) | -
PSERT: Phosphoserine transaminase | 3-Phosphohydroxypyruvate + L-Glutamate -> 2-Oxoglutarate + O-Phospho-L-serine | cytosol | 2.6.1.52 | k141_46_2 | -
PSP_L: Phosphoserine phosphatase (L-serine) | H2O + O-Phospho-L-serine -> Phosphate + L-Serine | cytosol | 3.1.3.3 | k141_127_24 or k141_194_56 | -
SERD_L: L-serine deaminase | L-Serine -> Ammonium + Pyruvate | cytosol | 4.3.1.15, 4.3.1.17, 4.3.1.19 | k141_232_2 or k141_273_79 or k141_51_121 or k141_77_8 or k141_86_17 or k141_86_22 or (k141_273_79 and k141_51_121) | -
PSP_Lpp: Phospho-L-serine phosphatase (periplasmic) | H2O + O-Phospho-L-serine -> Phosphate + L-Serine | periplasm | 3.1.3.3 | k141_214_34 or k141_69_17 | -
SARCOX: Sarcosine oxidase | H2O + O2 + Sarcosine -> Formaldehyde + Glycine + Hydrogen peroxide | cytosol | 1.5.3.1 | k141_185_21 or k141_196_87 | -
SERD_D: D-serine deaminase | D-Serine -> Ammonium + Pyruvate | cytosol | 4.3.1.18 | k141_164_10 or k141_51_121 | -
SHGO: S-2-hydroxyglutarate oxidase | (S)-2-Hydroxyglutarate + O2 -> 2-Oxoglutarate + Hydrogen peroxide | cytosol | - | k141_56_3 | -
THRD: L-threonine dehydrogenase | NAD+ + L-Threonine -> L-2-Amino-3-oxobutanoate + H+ + NADH | cytosol | 1.1.1.103 | k141_201_11 or k141_280_47 | -

Genes: k141_192_6, k141_62_14, k141_71_36, k141_196_84, k141_275_32, k141_280_46, k141_229_1, k141_56_122, k141_86_26, k141_13_44, k141_273_62, k141_99_17, k141_51_9, k141_46_2, k141_127_24, k141_194_56, k141_214_34, k141_69_17, k141_185_21, k141_196_87, k141_164_10, k141_51_121, k141_232_2, k141_273_79, k141_77_8, k141_86_17, k141_86_22, k141_56_3, k141_201_11, k141_280_47